AGORA2 Enterococcus faecium 505: Xenobiotics metabolism
Organism: Enterococcus faecium 505
37 reactions and 35 genes.

1. alcophosphamide:NAD+ oxidoreductase (APOR)
   Aldophosphamide + H+ + NADH ⇌ Alcophosphamide + NAD+  (cytosol)
   Genes: HMPREF1348_RS12015 or WP_002374227.1 or WP_025478432.1 or WP_025478510.1 or WP_002373847.1

2. 2-carboxybenzaldehyde dehydrogenase (CBZALDDH)
   H2O + NAD+ + o-Formylbenzoic acid ⇌ 2 H+ + NADH + Phthalate  (cytosol)
   Genes: HMPREF1348_RS08700 or WP_002400462.1

3. 2-chloro-2,5-dihydro-5-oxofuran-2-acetate lyase (CDHOFAL)
   H+ + 2,3,5-Trichloro-cis,cis-muconate ⇌ Hydrochloric Acid + 2,5-Dichloro-carboxymethylenebut-2-en-4-olide  (cytosol)
   Genes: WP_025478277.1

4. 3-Chloro-cis,cis-muconate cycloisomerisation (CLMCI)
   3-Chloro-cis,cis-muconate + H+ ⇌ Hydrochloric Acid + 4-Carboxymethylenebut-2-en-4-olide  (cytosol)
   Genes: WP_025478277.1

5. 2,5-Dichloro-cis,cis-muconate synthase (DCMS)
   Hydrochloric Acid + trans-2-Chlorodienelactone ⇌ 2,5-Dichloro-cis,cis-muconate + H+  (cytosol)
   Genes: WP_025478277.1

6. Dichloromethane chloride-lyase (chloride-hydrolysing) (DCMTHCL)
   Dichloromethane + H2O ⇌ 2 Hydrochloric Acid + formaldehyde  (cytosol)
   Genes: WP_002373095.1 or HMPREF1348_RS07270

7. formaldehyde:NAD+ oxidoreductase (mycothiol-formylating) (FALDOR)
   formaldehyde + Mycothiol + NAD+ ⇌ H+ + NADH + S-Formylmycothiol  (cytosol)
   Genes: WP_002400462.1 or HMPREF1348_RS08700

8. cis-3-Chloro-2-propene-1-ol:NAD+ oxidoreductase (CLPOR)
   cis-3-Chloro-2-propene-1-ol + NAD+ ⇌ cis-3-Chloroallyl aldehyde + H+ + NADH  (cytosol)
   Genes: WP_002373847.1 or WP_025478510.1 or WP_025478432.1 or HMPREF1348_RS12015 or WP_002374227.1

9. Cyromazine hydrolase (CMZNH)
   Cyclopropylmelamine + H2O + H+ ⇌ N-Cyclopropylammeline + Ammonium  (cytosol)
   Genes: HMPREF1348_RS12605

10. N-Cyclopropylammeline Hydrolase (CPAMLNH)
   N-Cyclopropylammeline + H2O + H+ ⇌ N-Cyclopropylammelide + Ammonium  (cytosol)
   Genes: HMPREF1348_RS12605

11. N-Cyclopropylammelide Hydrolase (CPALDH)
   N-Cyclopropylammelide + H2O + H+ ⇌ Cyanuric acid + Cyclopropylamine  (cytosol)
   Genes: HMPREF1348_RS12605

12. Cephalosporin-C acetylhdrolase (CSPRNAH)
   Cephalosporin C + H2O ⇌ Acetate + Deacetylcephalosporin C + H+  (cytosol)
   Genes: WP_002372251.1

13. 2,3-Dihydroxybenzoate carboxy-lyase (DHBCL)
   2,3-Dihydroxybenzoate ⇌ Catechol + CO2  (cytosol)
   Genes: budA [WP_002289619.1]

14. 5,6-dihydro-5-fluorouracil amidohydrolase (DHFUAH)
   5,6-Dihydro-5-fluorouracil + H2O ⇌ alpha-Fluoro-beta-ureidopropionic acid + H+  (cytosol)
   Genes: HMPREF1348_RS14915

15. 5-deoxy-5-fluorocytidine aminohydrolase (DOFCAH)
   5-Deoxy-5-fluorocytidine + H2O + H+ ⇌ 5-Deoxy-5-fluorouridine + Ammonium  (cytosol)
   Genes: HMPREF1348_RS15295

16. N-Formimino-L-aspartate hydroxylase (FASPH)
   N-Formimino-L-aspartate ⇌ H2O + Imidazolone acetate  (cytosol)
   Genes: HMPREF1348_RS05125

17. 5-fluoromuconolactone lyase (decyclizing) (FMLL)
   2-Fluoro-cis,cis-muconate + H+ ⇌ 5-Fluoromuconolactone  (cytosol)
   Genes: WP_025478277.1

18. 5-fluorouridine monophosphate:diphosphate phospho-alpha-D-ribosyl-transferase (FUMNPRT)
   5-Fluorouracil + H+ + 5-Phospho-alpha-D-ribose 1-diphosphate ⇌ 5-Fluorouridine monophosphate + Diphosphate  (cytosol)
   Genes: WP_002374411.1 or HMPREF1348_RS12445

19. 2-hydroxybiphenyl-2-sulfinate sulfohydrolase (HBPSSH)
   H2O + 2-(2-Hydroxyphenyl)benzenesulfinate ⇌ 2-Hydroxybiphenyl + H+ + Sulfite  (cytosol)
   Genes: WP_002400214.1

20. 2-Hydroxy-cyclohexan-1-one amidohydrolase (HCHAH)
   epsilon-Caprolactam + H2O ⇌ 6-Aminohexanoate  (cytosol)
   Genes: HMPREF1348_RS05125

21. Trichloroethanol:NAD+ Oxidoreductase (HMR_7038), EC 1.1.1.1
   Chloral Hydrate + H+ + NADH → Trichloroethanol + H2O + NAD+  (cytosol)
   Genes: WP_002374227.1 or HMPREF1348_RS12015 or WP_002373847.1 or WP_025478510.1 or WP_025478432.1
   KEGG R07105

22. 4-Hydroxymethylsalicylaldehyde: NAD+ Oxidoreductase (HMSALDOR)
   2-Hydroxy-4-hydroxymethyl-benzaldehyde + H2O + NAD+ ⇌ 4-Hydroxymethylsalicylate + 2 H+ + NADH  (cytosol)
   Genes: HMPREF1348_RS08700 or WP_002400462.1

23. 1-Hydroxy-2-naphthaldehyde: NAD+ Oxidoreductase (HNALDOR)
   1-Hydroxy-2-naphthaldehyde + H2O + NAD+ ⇌ 1-Hydroxy-2-naphthoate + 2 H+ + NADH  (cytosol)
   Genes: HMPREF1348_RS08700 or WP_002400462.1

24. 4-hydroxy-5-phenyltetrahydro-1,3-oxazin-2-one:NAD+ oxidoreductase (HPTHOOR)
   4-Hydroxy-5-phenyltetrahydro-1,3-oxazin-2-one + NAD+ ⇌ 5-Phenyl-1,3-oxazinane-2,4-dione + H+ + NADH  (cytosol)
   Genes: WP_025478510.1 or WP_002373847.1 or WP_025478432.1 or HMPREF1348_RS12015 or WP_002374227.1

25. ATP:5-methyldeoxycytidine-5-phosphate phosphotransferase (MDOCPPT)
   ATP + Deoxy-5-methylcytidylate ⇌ 5-Methyldeoxycytidine diphosphate + ADP  (cytosol)
   Genes: pyrH [WP_002293877.1]

26. 3-Methylsalicylaldehyde: NAD+ Oxidoreductase (MSALDOR)
   H2O + 2-Hydroxy-3-methylbenzaldehyde + NAD+ ⇌ 3-Methylsalicylate + 2 H+ + NADH  (cytosol)
   Genes: WP_002400462.1 or HMPREF1348_RS08700

27. 1-Naphthaldehyde: NAD+ Oxidoreductase (NPTHALDOR)
   1-Naphthaldehyde + H2O + NAD+ ⇌ alpha-Naphthoic acid + 2 H+ + NADH  (cytosol)
   Genes: WP_002400462.1 or HMPREF1348_RS08700

28. 2-Naphthaldehyde: NAD+ Oxidoreductase (NPTHLTOR)
   2-Naphthaldehyde + H2O + NAD+ ⇌ beta-Naphthoic acid + 2 H+ + NADH  (cytosol)
   Genes: WP_002400462.1 or HMPREF1348_RS08700

29. Penicillin hydrolase (PCNH)
   H2O + Penicillin ⇌ H+ + Penicilloic acid  (cytosol)
   Genes: HMPREF1348_RS14915

30. Penicillin G Hydrolase (PNCLNH)
   H2O + Penicillin G → Benzylpenicilloic acid + H+  (cytosol)
   Genes: HMPREF1348_RS14915

31. Paraoxon Hydrolase (POXNH)
   H2O + Paraoxon ⇌ 4-nitrophenolate + Diethylphosphoric acid + H+  (cytosol)
   Genes: WP_002400352.1 or HMPREF1348_RS06430

32. Parathion Hydrolase (PTHNH)
   H2O + Parathion ⇌ 4-nitrophenolate + Diethylthiophosphoric acid + H+  (cytosol)
   Genes: WP_002400352.1 or HMPREF1348_RS06430

33. 2-phenyl-1,3-propanediol monocarbamate:NAD+ oxidoreductase (PPDMCOR)
   2-Phenyl-1,3-propanediol monocarbamate + NAD+ ⇌ 3-Carbamoyl-2-phenylpropionaldehyde + H+ + NADH  (cytosol)
   Genes: HMPREF1348_RS12015 or WP_002374227.1 or WP_025478432.1 or WP_025478510.1 or WP_002373847.1

34. ATP:streptomycin 6-phosphotransferase (SMCNPT)
   ATP + Streptomycin ⇌ ADP + Streptomycin 6-phosphate  (cytosol)
   Genes: WP_002293604.1 or HMPREF1348_RS09495 or HMPREF1348_RS08090 or WP_002315605.1 or HMPREF1348_RS12125 or E6A31_RS01965 [WP_002321450.1]

35. trans-3-Chloro-2-propene-1-ol:NAD+ oxidoreductase (TCLPOR)
   NAD+ + trans-3-Chloro-2-propene-1-ol ⇌ H+ + NADH + trans-3-Chloroallyl aldehyde  (cytosol)
   Genes: WP_002373847.1 or WP_025478510.1 or WP_025478432.1 or HMPREF1348_RS12015 or WP_002374227.1

36. 6-thioinosine 5-monophosphate:NAD+ oxidoreductase (TIMNPOR)
   6-Thioinosine 5-monophosphate + H2O + NAD+ ⇌ 6-Thioxanthine 5-monophosphate + H+ + NADH  (cytosol)
   Genes: guaB [WP_002295264.1]

37. ATP:viomycin O-phosphotransferase (VMCNPT)
   ATP + Viomycin ⇌ ADP + H+ + O-Phosphoviomycin  (cytosol)
   Genes: WP_002373119.1 or WP_002373750.1 or WP_002374562.1 or WP_002292050.1 or HMPREF1348_RS10405 or WP_002309692.1